Biosynthesis of unsaturated fatty acids in Chlamydia psittaci 01DC11
Subsystem of Path2Models BMID000000142101, a genome-scale metabolic model of Chlamydia psittaci 01DC11. It holds 5 reactions and 4 genes.
The model assigns no subsystems; reactions are grouped by the KEGG pathway of their KEGG reaction, so a group may be only a fragment of its pathway. Arrows are two-way because the pipeline did not curate directions.

1. R07765, EC 1.3.1.93
   H(+) + NADH(2-) + (2E)-Octadecenoyl-[acp] <-> Octadecanoyl-[acyl-carrier protein] + NAD(+)  (intracellular)
   Genes: CPS0A_0426

2. R07764, EC 4.2.1.134
   H2O + (2E)-Octadecenoyl-[acp] <-> 3-Hydroxyoctadecanoyl-[acp]  (intracellular)
   Genes: CPS0A_0105

3. R07763, EC 1.1.1.100
   H(+) + 3-Oxostearoyl-[acp] + NADPH <-> 3-Hydroxyoctadecanoyl-[acp] + NADP(+)  (intracellular)
   Genes: CPS0A_0534

4. R07759, EC 1.1.1.-, 1.1.1.211, 1.1.1.330
   H(+) + 3-oxooctadecanoyl-CoA(4-) + NADPH <-> 3-hydroxyoctadecanoyl-CoA(4-) + NADP(+)  (intracellular)
   Genes: CPS0A_0534

5. R07762, EC 2.3.1.179, 2.3.1.199, 2.3.1.41
   CO(2) + 3-Oxostearoyl-[acp] + holo-[acyl-carrier protein] <-> carboxyacetyl-[acyl-carrier protein] + palmitoyl-[acyl-carrier protein]  (intracellular)
   Genes: CPS0A_0919

Genes: CPS0A_0426, CPS0A_0105, CPS0A_0919, CPS0A_0534